One subsystem of AGORA2 Escherichia coli KTE28, a genome-scale metabolic model of Escherichia coli KTE28, version 2.01: 9 reactions and 12 genes.

1. Ferrochelatase, Cytosol
   Fe2+ + Protoporphyrin => 2 H+ + Protoheme  (cytosol)
   Genes: WEO_RS20675
   MetaNetX MNXR70157

2. Heme O synthase, EC 2.5.1.-
   Farnesyl diphosphate + H2O + Protoheme => Heme O + Diphosphate  (cytosol)
   Genes: WEO_RS20905
   MetaNetX MNXR83103

3. glutamate-1-semialdehyde aminotransferase, EC 5.4.3.8
   L-Glutamate 1-semialdehyde <=> 5-Amino-4-oxopentanoate  (cytosol)
   Genes: WEO_RS22155
   MetaNetX MNXR2422

4. Porphobilinogen Synthase, EC 4.2.1.24
   2 5-Amino-4-oxopentanoate => 2 H2O + H+ + Porphobilinogen  (cytosol)
   Genes: WEO_RS21170 or WP_000444012.1
   Rhea 24067; KEGG R00036; MetaNetX MNXR103095

5. Hydroxymethylbilane Synthase, EC 2.5.1.61, 4.3.1.8
   H2O + 4 Porphobilinogen => Hydroxymethylbilane + 4 Ammonium  (cytosol)
   Genes: WEO_RS03270
   Rhea 13188; KEGG R00084; MetaNetX MNXR100658

6. Uroporphyrinogen-Iii Synthase, EC 4.2.1.75
   Hydroxymethylbilane => H2O + Uroporphyrinogen III  (cytosol)
   Genes: (WEO_RS03275 or WP_000026072.1) or (WEO_RS21250 or WP_001524142.1)
   KEGG R03165; MetaNetX MNXR105139

7. Uroporphyrinogen Decarboxylase (Uroporphyrinogen Iii), EC 4.1.1.37
   4 H+ + Uroporphyrinogen III => 4 CO2 + Coproporphyrinogen III  (cytosol)
   Genes: WEO_RS02185
   KEGG R03197; MetaNetX MNXR105140

8. Coproporphyrinogen Oxidase (O2 Required), EC 1.3.3.3
   Coproporphyrinogen III + 2 H+ + O2 => 2 CO2 + 2 H2O + Protoporphyrinogen IX  (cytosol)
   Genes: WEO_RS09985
   Rhea 18260; KEGG R03220; MetaNetX MNXR96880

9. uroporphyrinogen decarboxylase (uroporphyrinogen I), EC 4.1.1.37
   UroporphyrinogenI + 4 H+ => 4 CO2 + Coproporphyrinogen I  (cytosol)
   Genes: WEO_RS02185
   MetaNetX MNXR5289

Genes: WEO_RS09985, WEO_RS20675, WEO_RS22155, WEO_RS20905, WEO_RS03270, WEO_RS21170, WP_000444012.1, WEO_RS03275, WP_000026072.1, WEO_RS21250, WP_001524142.1, WEO_RS02185

Subsystem: Heme synthesis